One subsystem of Path2Models BMID000000142610, a genome-scale metabolic model of Salmonella enterica subsp. enterica serovar Typhimurium str. U288: 5 reactions and 19 genes.
The model assigns no subsystems; reactions are grouped by the KEGG pathway of their KEGG reaction, so a group may be only a fragment of its pathway. Arrows are two-way because the pipeline did not curate directions.

1. R03898, EC 4.2.1.35
   H2O + citraconate(2-) <=> D-erythro-3-methylmalate(2-)  (intracellular)
   Genes: STU288_00550 or STU288_00555 or STU288_12745 or STU288_12750

2. (2R,3S)-3-methylmalate:NAD+ oxidoreductase, EC 1.1.1.85, 1.1.1.n5
   NADH(2-) + CO(2) + 2-oxobutanoate <=> D-erythro-3-methylmalate(2-) + NAD(+)  (intracellular)
   Genes: STU288_00560

3. (R)-2-Methylmalate hydro-lyase, EC 4.2.1.35
   H2O + citraconate(2-) <=> D-citramalate(2-)  (intracellular)
   Genes: STU288_00550 or STU288_00555 or STU288_12745 or STU288_12750

4. pyruvate:pyruvate acetaldehydetransferase (decarboxylating), EC 2.2.1.6, 4.1.3.18
   H(+) + 2 pyruvate <=> CO(2) + 2-acetyllactate  (intracellular)
   Genes: STU288_00580 or STU288_00585 or STU288_19175 or STU288_19180 or STU288_19695 or STU288_19700 or MetaCyc_GH9O_146_MONOMER or MetaCyc_GH9O_147_MONOMER or MetaCyc_GH9O_4707_MONOMER or MetaCyc_GH9O_4708_MONOMER or MetaCyc_GH9O_4836_MONOMER or MetaCyc_GH9O_4837_MONOMER

5. Itaconate:CoA ligase (ADP-forming), EC 6.2.1.5
   CoA + itaconate(2-) + ATP <=> itaconyl-CoA(5-) + ADP + phosphate  (intracellular)
   Genes: STU288_10715 or STU288_10720

Subsystem: C5-Branched dibasic acid metabolism